Phenylalanine, tyrosine and tryptophan biosynthesis in an organism or community that the file does not name
Subsystem of SRR9205627.asm1 (Gibbons-Lab/2021_microbiome_course_data), a genome-scale metabolic model of an organism or community that the file does not name. It holds 3 reactions and 4 genes.
The model file names no subsystems; reactions are grouped by the subsystem or pathway that their identifiers have in BiGG, VMH, KEGG or MetaCyc, so a group may be only a fragment of its pathway.

1. Anthranilate synthase 2, EC 4.1.3.27
   Chorismate + Ammonium -> Anthranilate + H2O + H+ + Pyruvate  (cytosol)
   Genes: k141_16_46 or k141_16_47 or (k141_16_46 and k141_16_47)
   KEGG R00985; MetaNetX MNXR95844

2. L-Arogenate hydro-lyase, EC 4.2.1.51, 4.2.1.91
   L-Arogenate -> CO2 + H2O + L-Phenylalanine  (cytosol)
   Genes: k141_49_102
   Rhea 12536, 12537; KEGG R00691; MetaNetX MNXR95958

3. Quinate dehydrogenase  NADP
   NADP+ + Quinate <-> 3-Dehydroquinate + H+ + NADPH  (cytosol)
   Genes: k141_22_123

Genes: k141_16_46, k141_16_47, k141_49_102, k141_22_123